749551.3 (emmamglass/ProbioticsAndWomensHealth): Glycolysis / Gluconeogenesis
Organism: Centipeda artemidis F0399
25 reactions and 36 genes.
The model file names no subsystems; reactions are grouped by the subsystem or pathway that their identifiers have in BiGG, VMH, KEGG or MetaCyc, so a group may be only a fragment of its pathway.
Identifiers like bxe:Bxe_C1266 are KEGG genes, often of other species, which seem to stand in for this genome's matching genes.

- Ethanol + NAD ⇌ NADH + H+ + Acetaldehyde in the cytosol. ALCOHOL-DEHYDROG-RXN (EC 1.1.1.1, 1.1.1.71), encoded by bxe:Bxe_C1266 or bxe:Bxe_B1066.
- H2O + NAD + Acetaldehyde ⇌ NADH + Acetate + 2 H+ in the cytosol. Aldehyde Dehydrogenase, Putative (Aldh) (EC 1.2.1.3, 1.2.1.5), encoded by mas:Mahau_2111.
- D-Glucose ⇌ beta-D-Glucose in the cytosol. Aldose 1-epimerase (EC 5.1.3.3), encoded by selt:BCS37_01015.
- ATP + beta-D-Glucose ⇌ ADP + H+ + beta-D-Glucose 6-phosphate in the cytosol. Glucokinase (EC 2.7.1.1, 2.7.1.2), encoded by rgu:A4W93_04245 or byi:BYI23_A007240 or selt:BCS37_02465 or selt:BCS37_09445.
- Salicin-6P + H2O ⇌ Saligenin + beta-D-Glucose 6-phosphate in the cytosol. Salicin 6-phosphate glucohydrolase (EC 3.2.1.86), encoded by rgn:RGna_07790.
- Arbutin-6P + H2O ⇌ Quinol + beta-D-Glucose 6-phosphate in the cytosol. Arbutin 6-phosphate glucohydrolase (EC 3.2.1.86), encoded by rgn:RGna_07790.
- D-glucose-6-phosphate ⇌ beta-D-Glucose 6-phosphate in the cytosol. Glucose-6-Phosphate Isomerase (EC 5.1.3.15, 5.3.1.9), encoded by selt:BCS37_02530.
- beta-D-Glucose 6-phosphate ⇌ D-fructose-6-phosphate in the cytosol. Glucose-6-Phosphate Isomerase (EC 5.3.1.9), encoded by selt:BCS37_02530.
- ATP + ALPHA-D-GLUCOSE ⇌ 6-O-phosphonato-alpha-D-glucopyranose + ADP + H+ in the cytosol. ATP:alpha-D-glucose 6-phosphotransferase (EC 2.7.1.1, 2.7.1.2), encoded by rgu:A4W93_04245 or byi:BYI23_A007240 or selt:BCS37_02465 or selt:BCS37_09445.
- Protein N-pros-phosphohistidine + ALPHA-D-GLUCOSE ⇌ Protein histidine + 6-O-phosphonato-alpha-D-glucopyranose in the cytosol. Protein-N(pai)-phosphohistidine:sugar N(pai)-phosphotransferase (EC 2.7.1.69), encoded by selt:BCS37_01960.
- 6-O-phosphonato-alpha-D-glucopyranose ⇌ 6-O-phosphonato-beta-D-fructofuranose in the cytosol. RXN-6182 (EC 5.3.1.9), encoded by selt:BCS37_02530.
- ATP + 6-O-phosphonato-beta-D-fructofuranose ⇌ 1,6-di-O-phosphonato-beta-D-fructofuranose + ADP + H+ in the cytosol. 6-phosphofructokinase (EC 2.7.1.11), encoded by selt:BCS37_11065 or selt:BCS37_10160 or selt:BCS37_03665.
- 1,6-di-O-phosphonato-beta-D-fructofuranose ⇌ Glycerone-phosphate + Glyceraldehyde3-phosphate in the cytosol. 1,6-Diphosphofructose aldolase (EC 4.1.2.13), encoded by selt:BCS37_00960 or selt:BCS37_05165.
- Glyceraldehyde3-phosphate ⇌ Glycerone-phosphate in the cytosol. Triosephosphate Isomerase (EC 5.3.1.1), encoded by selt:BCS37_08280 or selt:BCS37_02435.
- NAD + Phosphate + Glyceraldehyde3-phosphate ⇌ NADH + H+ + 1,3-Bisphospho-D-glycerate in the cytosol. 3-phosphoglyceraldehyde dehydrogenase (EC 1.2.1.12, 1.2.1.59), encoded by selt:BCS37_02425.
- ATP + 3-Phosphoglycerate ⇌ ADP + 1,3-Bisphospho-D-glycerate in the cytosol. 3-PGK (EC 2.7.2.3), encoded by dsd:GD606_04755 or selt:BCS37_02430.
- H2O + 1,6-di-O-phosphonato-beta-D-fructofuranose ⇌ Phosphate + 6-O-phosphonato-beta-D-fructofuranose in the cytosol. D-fructose 1,6-diphosphatase (EC 3.1.3.11), encoded by selt:BCS37_08145.
- Glucose-1-phosphate ⇌ D-glucose-6-phosphate in the cytosol. Phosphoglucomutase (EC 5.4.2.2, 5.4.2.5), encoded by salx:SALLE_v1c03860.
- L-Lactate + NAD ⇌ NADH + Pyruvate + H+ in the cytosol. (S)-Lactate:NAD+ oxidoreductase (EC 1.1.1.27), encoded by selt:BCS37_01160.
- CoA + Pyruvate + 2 Oxidizedferredoxin ⇌ CO2 + Acetyl-CoA + H+ + 2 Reducedferredoxin in the cytosol. pyruvate synthase (EC 1.2.7.-, 1.2.7.1), encoded by selt:BCS37_01185 or selt:BCS37_04850 or selt:BCS37_01180.
- Pyruvate + TPP + H+ → CO2 + 2-Hydroxyethyl-ThPP in the cytosol. pyruvate dehydrogenase E1 component alpha subunit (EC 1.2.4.1, 2.2.1.6, 4.1.1.1), encoded by sele:ADJ74_06165 or selt:BCS37_08345 or selt:BCS37_01965 or selt:BCS37_10040 or sele:ADJ74_01740.
- ADP + Phosphoenolpyruvate + H+ ⇌ ATP + Pyruvate in the cytosol. ATP:pyruvate 2-O-phosphotransferase (EC 2.7.1.40), encoded by selt:BCS37_01500.
- ATP + Oxaloacetate ⇌ ADP + CO2 + Phosphoenolpyruvate in the cytosol. ATP:oxaloacetate carboxy-lyase (transphosphorylating) (EC 4.1.1.49), encoded by selt:BCS37_02775.
- 2-Phospho-D-glycerate ⇌ H2O + Phosphoenolpyruvate in the cytosol. 14-3-2-protein (EC 4.2.1.11), encoded by selo:AXE86_09210.
- 3-Phosphoglycerate ⇌ 2-Phospho-D-glycerate in the cytosol. 2-Phospho-D-glycerate 2,3-phosphomutase (EC 5.4.2.1, 5.4.2.11, 5.4.2.12), encoded by selt:BCS37_02440.

Genes: selt:BCS37_01185, selt:BCS37_04850, selt:BCS37_01180, bxe:Bxe_C1266, bxe:Bxe_B1066, selt:BCS37_02425, sele:ADJ74_06165, selt:BCS37_08345, selt:BCS37_01965, selt:BCS37_10040, sele:ADJ74_01740, selt:BCS37_01015, selt:BCS37_11065, selt:BCS37_10160, selt:BCS37_03665, selt:BCS37_00960, selt:BCS37_05165, rgn:RGna_07790, rgu:A4W93_04245, byi:BYI23_A007240, selt:BCS37_02465, selt:BCS37_09445, salx:SALLE_v1c03860, selo:AXE86_09210, selt:BCS37_01960, selt:BCS37_08280, selt:BCS37_02435, selt:BCS37_02530, dsd:GD606_04755, selt:BCS37_02430, selt:BCS37_01160, selt:BCS37_02775, selt:BCS37_02440, mas:Mahau_2111, selt:BCS37_08145, selt:BCS37_01500